AGORA2 Staphylococcus aureus subsp aureus 58 424: Vitamin B2 metabolism
Organism: Staphylococcus aureus subsp aureus 58 424
13 reactions and 12 genes.

1. 3,4-Dihydroxy-2-butanone-4-phosphate synthase, EC 4.1.99.12
   D-ribulose 5-phosphate(2-) → 3,4-dihydroxy-2-butanone 4-phosphate + Formate + H+  (cytosol)
   Genes: 585144.3.2328_6.peg
   MetaNetX MNXR26412

2. riboflavin synthase, EC 2.5.1.9
   4-(1-D-Ribitylamino)-5-aminouracil + 3,4-dihydroxy-2-butanone 4-phosphate → 6,7-Dimethyl-8-(1-D-ribityl)lumazine + 2 H2O + phosphate  (cytosol)
   Genes: 585144.3.2327_8.peg
   MetaNetX MNXR82301

3. riboflavin synthase, EC 2.5.1.9
   2 6,7-Dimethyl-8-(1-D-ribityl)lumazine → 4-(1-D-Ribitylamino)-5-aminouracil + Riboflavin  (cytosol)
   Genes: 585144.3.2329_10.peg
   MetaNetX MNXR84099

4. Riboflavin Kinase, EC 2.7.1.26
   ATP + Riboflavin → ADP + FMN + H+  (cytosol)
   Genes: 585144.3.1192_19_17.peg
   KEGG R00549; MetaNetX MNXR103429

5. FMN Adenylyltransferase, EC 2.7.7.2
   ATP + FMN + H+ → FAD + Diphosphate  (cytosol)
   Genes: 585144.3.1192_19_17.peg
   Rhea 17240; KEGG R00161; MetaNetX MNXR95501

6. diaminohydroxyphosphoribosylaminopryrimidine deaminase (25drapp), EC 3.5.4.26
   2,5-Diamino-6-(ribosylamino)-4-(3H)-pyrimidinone 5-phosphate + H2O + H+ → 5-Amino-6-(5-phosphoribosylamino)uracil + Ammonium  (cytosol)
   Genes: 585144.3.2330_2_5.peg

7. 5-amino-6-(5-phosphoribosylamino)uracil reductase, EC 1.1.1.193
   5-Amino-6-(5-phosphoribosylamino)uracil + H+ + NADPH → 5-Amino-6-(5-phosphoribitylamino)uracil + NADP+  (cytosol)
   Genes: 585144.3.2330_2_5.peg
   MetaNetX MNXR745

8. pyrimidine phosphatase, EC 3.1.3.-
   5-Amino-6-(5-phosphoribitylamino)uracil + H2O → 4-(1-D-Ribitylamino)-5-aminouracil + phosphate  (cytosol)
   Genes: 585144.3.1782.peg
   MetaNetX MNXR4352

9. Ferroxidase, EC 1.16.3.1
   4 Fe2+ + 4 H+ + O2 → 4 Fe3+ + 2 H2O  (cytosol)
   Genes: SCAG_RS18620
   MetaNetX MNXR2250

10. GTP cyclohydrolase II, EC 3.5.4.25
   GTP + 3 H2O → 2,5-Diamino-6-hydroxy-4-(5-phosphoribosylamino)-pyrimidine + Formate + 2 H+ + Diphosphate  (cytosol)
   Genes: 585144.3.2328_6.peg
   MetaNetX MNXR2835

11. diaminohydroxyphosphoribosylaminopyrimidine deaminase, EC 3.5.4.26
   2,5-Diamino-6-hydroxy-4-(5-phosphoribosylamino)-pyrimidine + H2O + H+ → 5-Amino-6-(5-phosphoribosylamino)uracil + Ammonium  (cytosol)
   Genes: SCAG_RS16740 and SCAG_RS16740
   MetaNetX MNXR82287

12. GTP diphosphokinase, EC 2.7.6.5
   ATP + GTP → AMP + Guanosine 3-diphosphate 5-triphosphate + H+  (cytosol)
   Genes: SCAG_RS16100 or (SCAG_RS07565 or SCAG_RS12725)
   MetaNetX MNXR69192

13. 5-Nucleotidase (dTMP), EC 3.1.3.35, 3.1.3.5, 3.1.3.89
   H2O + NMN → phosphate + N-Ribosylnicotinamide  (cytosol)
   Genes: SCAG_RS08690
   MetaNetX MNXR15016

Genes: 585144.3.2330_2_5.peg, 585144.3.2328_6.peg, SCAG_RS16740, SCAG_RS18620, 585144.3.1192_19_17.peg, SCAG_RS16100, SCAG_RS07565, SCAG_RS12725, SCAG_RS08690, 585144.3.1782.peg, 585144.3.2327_8.peg, 585144.3.2329_10.peg